MEint283 (joshamilton/Hamilton_acI_2017): Valine, leucine and isoleucine degradation
Organism: an organism or community that the file does not name
9 reactions and 4 genes.
The model file names no subsystems; reactions are grouped by the subsystem or pathway that their identifiers have in BiGG, VMH, KEGG or MetaCyc, so a group may be only a fragment of its pathway.

1. (S)-3-Hydroxyisobutyryl-CoA hydro-lyase (rxn02949_c), EC 4.2.1.17
   Methacrylyl-CoA <-> (S)-3-Hydroxyisobutyryl-CoA  (cytosol)
   Genes: MEint283_CDS_1040

2. L-Leucine:2-oxoglutarate aminotransferase (rxn00806_c), EC 2.6.1.42, 2.6.1.6, 2.6.1.67
   L-Leucine <-> 4MOP  (cytosol)
   Genes: MEint283_CDS_1373

3. 3-methylbutanoyl-CoA:enzyme N6-(dihydrolipoyl)lysine (rxn06586_c), EC 2.3.1.168
   Dihydrolipoamide + Isovaleryl-CoA <-> S-(3-Methylbutanoyl)-dihydrolipoamide-E  (cytosol)
   Genes: MEint283_CDS_1513

4. L-Isoleucine:2-oxoglutarate aminotransferase (rxn01575_c), EC 2.6.1.42
   L-Isoleucine <-> 3MOP  (cytosol)
   Genes: MEint283_CDS_1373

5. Propanoyl-CoA:acetyl-CoA C-acyltransferase (rxn00676_c), EC 2.3.1.16, 2.3.1.9
   Propionyl-CoA <-> 2-Methylacetoacetyl-CoA  (cytosol)
   Genes: MEint283_CDS_870

6. L-Valine:2-oxoglutarate aminotransferase (rxn00903_c), EC 2.6.1.42, 2.6.1.6
   L-Valine <-> 3-Methyl-2-oxobutanoate  (cytosol)
   Genes: MEint283_CDS_1373

7. (S)-2-methylbutanoyl-CoA:enzyme N6-(dihydrolipoyl)lysine (rxn06335_c), EC 2.3.1.168
   Dihydrolipoamide + 2-Methylbutyryl-CoA <-> S-(2-Methylbutanoyl)-dihydrolipoamide-E  (cytosol)
   Genes: MEint283_CDS_1513

8. (2S,3S)-3-Hydroxy-2-methylbutanoyl-CoA hydro-liase (rxn02934_c), EC 4.2.1.17
   2-methyl-3-hydroxy-butyryl-CoA <-> Tiglyl-CoA  (cytosol)
   Genes: MEint283_CDS_1040

9. 2-methylpropanoyl-CoA:enzyme N6-(dihydrolipoyl)lysine (rxn01925_c), EC 2.3.1.168
   Dihydrolipoamide + Isobutyryl-CoA <-> S-(2-Methylpropionyl)-dihydrolipoamide  (cytosol)
   Genes: MEint283_CDS_1513